6-hydroxymethyl-dihydropterin diphosphate biosynthesis IV (Plasmodium) in an organism or community that the file does not name
Subsystem of ecoli (jotech/gapseq), a genome-scale metabolic model of an organism or community that the file does not name. It holds 7 reactions and 2 genes.

1. GTP 7,8-8,9-dihydrolase, EC 3.5.4.16
   H2O + GTP → 2 H+ + Formate + 7,8-Dihydroneopterin 3'-triphosphate  (cytosol)
   Genes: NP_416658.1

2. formamidopyrimidine nucleoside triphosphate amidohydrolase, EC 3.5.4.16
   H2O + Formamidopyrimidine nucleoside triphosphate ⇌ H+ + Formate + 2,5-Diaminopyrimidine nucleoside triphosphate  (cytosol)
   Genes: NP_416658.1

3. 2,5-Diaminopyrimidine nucleoside triphosphate mutase, EC 3.5.4.16
   2,5-Diaminopyrimidine nucleoside triphosphate ⇌ 2,5-Diamino-6-(5'-triphosphoryl-3',4'-trihydroxy-2'-oxopentyl)- amino-4-oxopyrimidine  (cytosol)
   Genes: NP_416658.1

4. 2-Amino-4-hydroxy-6-(erythro-1,2,3-trihydroxypropyl) dihydropteridine triphosphate hydrolase, EC 3.5.4.16
   2,5-Diamino-6-(5'-triphosphoryl-3',4'-trihydroxy-2'-oxopentyl)- amino-4-oxopyrimidine → H2O + 7,8-Dihydroneopterin 3'-triphosphate  (cytosol)
   Genes: NP_416658.1

5. GTP 8,9-hydrolase, EC 3.5.4.16
   H2O + GTP → H+ + Formamidopyrimidine nucleoside triphosphate  (cytosol)
   Genes: NP_416658.1

6. ATP:2-amino-4-hydroxy-6-hydroxymethyl-7,8-dihydropteridine 6'-pyrophosphotransferase, EC 2.7.6.3
   ATP + 6-hydroxymethyl dihydropterin → H+ + AMP + 2-Amino-4-hydroxy-6-hydroxymethyl-7-8-dihydropteridinediphosphate  (cytosol)
   Genes: NP_414684.1

7. 2-amino-4-hydroxy-6-hydroxymethyldihydropteridine diphosphokinase, EC 2.7.6.3
   ATP + 2-amino-6-[1-hydroxyethyl]-7-methyl-7,8-dihydropterin → 2 H+ + AMP + [1-(2-amino-7-methyl-4-oxo-7,8-dihydro-3H-pteridin-6-yl)]ethyl diphosphate  (cytosol)
   Genes: NP_414684.1